Nucleotide metabolism in Homo sapiens
Subsystem of blankName (saracardoso/Metabolic_Models), a genome-scale metabolic model of Homo sapiens. It holds 118 reactions and 159 genes.

- dUDP + H2O -> dUMP + H+ + Pi in the cytosol. MAR03965 (EC 3.6.1.23), encoded by DUT.
- ADP + dUDP <-> ATP + dUMP in the cytosol. MAR03968 (EC 2.7.4.9), encoded by DTYMK.
- ATP + H2O -> AMP + H+ + PPi in the mitochondria. MAR03966 (EC 3.6.1.19), encoded by ITPA.
- CDP + GDP <-> CMP + GTP in the cytosol. MAR03967 (EC 2.7.4.14), encoded by CMPK1.
- ADP + H2O -> AMP + H+ + Pi in the extracellular. MAR03999 (EC 3.6.1.5), encoded by ENTPD1 or ENTPD3 or ENTPD8. PMID 11278936.
- ADP + CDP <-> ATP + CMP in the cytosol. MAR04024 (EC 2.7.4.14, 2.7.4.25), encoded by CMPK1. PMID 10462544, 11912132, 132087, 7581800, 8867780.
- ADP + CDP <-> ATP + CMP in the mitochondria. MAR04026 (EC 2.7.4.14), encoded by CMPK2. PMID 10462544, 11912132, 132087, 7581800, 8867780.
- ATP + thymidine -> ADP + dTMP + H+ in the cytosol. MAR04054 (EC 2.7.1.21), encoded by TK1. PMID 1063125, 14519855, 3457791. Closed in the default model.
- H2O + UTP -> H+ + Pi + UDP in the extracellular. MAR04061 (EC 3.6.1.39, 3.6.1.5), encoded by ENTPD1 or ENTPD3 or ENTPD8. PMID 15652174, 16752921, 17095758.
- adenosine + ATP -> ADP + AMP + H+ in the mitochondria. MAR04083, encoded by ADK or DCK.
- GTP + H2O -> GDP + H+ + Pi in the extracellular. MAR04136 (EC 3.6.5.1, 3.6.5.2, 3.6.5.3, 3.6.5.4, 3.6.5.5, 3.6.5.6), encoded by ENTPD2 or DNM2 or DNM1L or EEF1A2 or DNM1 or ENTPD1 or EFL1 or EEF1A1 or GFM2 or EEF2 or ENTPD3 or GFM1 or CANT1 or TUFM or ENTPD5 or ENTPD8 or ENTPD4 or ENTPD6 or DNM3. PMID 15652174, 16752921, 17095758.
- ATP + cytidine -> ADP + CMP + H+ in the cytosol. MAR04180 (EC 2.7.1.48), encoded by UCK1 or UCK2 or UCKL1. PMID 132087, 64250. Closed in the default model.
- ATP + H+ + sulfate -> adenylyl sulfate + PPi in the cytosol. MAR04185 (EC 2.7.7.4), encoded by PAPSS1 or PAPSS2. PMID 10679223. Closed in the default model.
- adenylyl sulfate + ATP -> ADP + H+ + PAPS in the cytosol. MAR04186 (EC 2.7.1.25), encoded by PAPSS1 or PAPSS2. PMID 10679223, 11931637.
- H2O + IDP -> H+ + IMP + Pi in the extracellular. MAR04342 (EC 3.6.1.5, 3.6.1.6), encoded by ENTPD2 or ENTPD1 or ENTPD3 or CANT1 or ENTPD5 or ENTPD8 or ENTPD4 or ENTPD6. PMID 15652174, 16752921, 17095758.
- 5,6-Dihydrouracil + NAD+ <-> H+ + NADH + uracil in the cytosol. MAR04344 (EC 1.3.1.1), no gene assigned. PMID 1260500.
- 2-deoxy-D-ribose-1-phosphate + uracil <-> deoxyuridine + Pi in the cytosol. MAR04680 (EC 2.4.2.3), encoded by UPP2 or UPP1. PMID 14038100, 14156740, 6198074, 7838140.
- ATP + deoxyuridine -> ADP + dUMP + H+ in the cytosol. MAR04641 (EC 2.7.1.21), encoded by TK1. PMID 1063125, 16630572, 3457791. Closed in the default model.
- ATP + thymidine -> ADP + dTMP + H+ in the mitochondria. MAR04483 (EC 2.7.1.21), encoded by TK2. PMID 1063125, 14519855, 3457791.
- dCDP + H2O -> dCMP + H+ + Pi in the cytosol. MAR04516 (EC 3.6.1.12), encoded by DCTPP1. PMID 6121703.
- dCMP + H2O -> dUMP + NH3 in the cytosol. MAR04507 (EC 3.5.4.12), encoded by DCTD. PMID 8448179.
- dCDP + dGDP <-> dCMP + dGTP in the cytosol. MAR08450 (EC 2.7.4.14), encoded by CMPK1.
- 2 dCDP <-> dCMP + dCTP in the cytosol. MAR08452 (EC 2.7.4.14), encoded by CMPK1.
- dADP + dCDP <-> dATP + dCMP in the cytosol. MAR08454 (EC 2.7.4.14), encoded by CMPK1.
- 0.3 dATP + 0.2 dCTP + 0.2 dGTP + 0.3 dTTP -> DNA + PPi in the cytosol. MAR07160 (EC 2.7.7.7), encoded by (POLE4 and POLE3) or (POLD1 and POLD3 and POLD2 and POLD4) or (POLA2 and POLA1) or (POLA2 and POLD1 and POLD3 and POLE2 and POLA1 and POLD2 and POLE4 and POLE3 and POLD4 and POLE) or REV3L or POLQ or POLB or POLI or RFC5 or TENT4A or POLK or POLM or POLN or MYBBP1A or POLG or POLL or POLH or POLG2.
- DNA + H2O -> 0.3 dAMP + 0.2 dCMP + 0.2 dGMP + 0.3 dTMP + H+ in the cytosol. MAR07163 (EC 3.1.11.2), encoded by (RAD1 and RAD9A) or ATRIP or TREX2 or TREX1.
- dCDP + UDP <-> dCMP + UTP in the cytosol. MAR08456 (EC 2.7.4.14), encoded by CMPK1.
- CDP + dCDP <-> CTP + dCMP in the cytosol. MAR08463 (EC 2.7.4.14), encoded by CMPK1.
- 0.18 ATP + 0.3 CTP + 0.34 GTP + 0.18 UTP -> PPi + RNA in the cytosol. MAR07161 (EC 2.7.7.6, 2.7.7.19, 2.7.7.52), encoded by (POLR3G or POLR3GL) and (PAPOLA or PAPOLG or TENT2 or PAPOLB) and (TUT7 or TUT4 or TUT1) and POLR2J and POLR3B and POLR2B and POLR3E and POLR1H and POLR1A and POLR2E and POLRMT and POLR2F and POLR3H and POLR2C and POLR2I and MTPAP and POLR1B and POLR3F and POLR1E and POLR2D and POLR2K and POLR3A and POLR3K and POLR2H and POLR2G and POLR3D and POLR1C and POLR2L and POLR2A and POLR3C and POLR1D. Closed in the default model.
- H2O + RNA -> 0.18 AMP + 0.3 CMP + 0.34 GMP + H+ + 0.18 UMP in the cytosol. MAR07164 (EC 3.1.11.2), encoded by (RAD1 and RAD9A) or ATRIP or TREX2 or TREX1.
- CDP + UDP <-> CTP + UMP in the cytosol. MAR07863 (EC 2.7.4.14), encoded by CMPK1.
- 2 CDP <-> CMP + CTP in the cytosol. MAR08465 (EC 2.7.4.14), encoded by CMPK1.
- 2 UDP <-> UMP + UTP in the cytosol. MAR07865 (EC 2.7.4.14), encoded by CMPK1.
- GDP + UDP <-> GTP + UMP in the cytosol. MAR07867 (EC 2.7.4.14), encoded by CMPK1.
- dADP + UDP <-> dATP + UMP in the cytosol. MAR07869 (EC 2.7.4.14), encoded by CMPK1.
- CDP + dADP <-> CMP + dATP in the cytosol. MAR08469 (EC 2.7.4.14), encoded by CMPK1.
- dCDP + UDP <-> dCTP + UMP in the cytosol. MAR07871 (EC 2.7.4.14), encoded by CMPK1.
- CDP + dCDP <-> CMP + dCTP in the cytosol. MAR08471 (EC 2.7.4.14), encoded by CMPK1.
- dGDP + UDP <-> dGTP + UMP in the cytosol. MAR07873 (EC 2.7.4.14), encoded by CMPK1.
- CDP + dGDP <-> CMP + dGTP in the cytosol. MAR08448 (EC 2.7.4.14), encoded by CMPK1.
- CDP + UDP <-> CMP + UTP in the cytosol. MAR08467 (EC 2.7.4.14), encoded by CMPK1.
- ATP + deoxyguanosine -> ADP + dGMP + H+ in the mitochondria. MAR04601 (EC 2.7.1.113), encoded by DGUOK. PMID 15748706.
- dADP + dGDP <-> dATP + dGMP in the mitochondria. MAR08481, no gene assigned.
- ATP + deoxyadenosine -> ADP + dAMP + H+ in the cytosol. MAR04633 (EC 2.7.1.76), encoded by ADA. PMID 11812127, 202960.
- 10-formyl-THF + GAR -> H+ + N-formyl-GAR + THF in the cytosol. MAR04806 (EC 2.1.2.2), encoded by GART. PMID 11381136, 4084560, 9265631.
- guanosine + H2O -> NH3 + xanthosine in the cytosol. MAR05394 (EC 3.5.4.15), no gene assigned. PMID 10348987, 14725335. Closed in the default model.
- 0.18 ADP + 0.3 CDP + 0.34 GDP + 0.18 UDP -> Pi + RNA in the cytosol. MAR07162 (EC 2.7.7.8), encoded by (POLR3G or POLR3GL) and (PAPOLA or PAPOLG or TENT2 or PAPOLB) and (TUT7 or TUT4 or TUT1) and POLR2J and POLR3B and POLR2B and POLR3E and POLR1H and POLR1A and POLR2E and POLRMT and POLR2F and POLR3H and POLR2C and POLR2I and MTPAP and POLR1B and POLR3F and POLR1E and POLR2D and POLR2K and POLR3A and POLR3K and POLR2H and POLR2G and POLR3D and POLR1C and POLR2L and POLR2A and POLR3C and POLR1D.
- AMP + H2O -> adenosine + Pi in the lysosome. MAR07713 (EC 3.1.3.5), encoded by NT5C2 or NT5C1A or NT5C3A or NT5C or NT5E or NT5C3B or NT5C1B or NT5M or NT5C1B-RDH14.
- H2O + UMP -> Pi + uridine in the lysosome. MAR07716 (EC 3.1.3.5), encoded by NT5C2 or NT5C1A or NT5C3A or NT5C or NT5E or NT5C3B or NT5C1B or NT5M or NT5C1B-RDH14.
- CMP + H2O -> cytidine + Pi in the lysosome. MAR07721 (EC 3.1.3.5), encoded by NT5C2 or NT5C1A or NT5C3A or NT5C or NT5E or NT5C3B or NT5C1B or NT5M or NT5C1B-RDH14.
- dTMP + H2O -> Pi + thymidine in the lysosome. MAR07725 (EC 3.1.3.-), encoded by NT5C2 or NT5C1A or NT5C3A or NT5C or NT5E or NT5C3B or NT5C1B or NT5M or NT5C1B-RDH14.
- GMP + H2O -> guanosine + Pi in the lysosome. MAR07728 (EC 3.1.3.5), encoded by NT5C2 or NT5C1A or NT5C3A or NT5C or NT5E or NT5C3B or NT5C1B or NT5M or NT5C1B-RDH14.
- ADP + GDP -> AMP + GTP in the cytosol. MAR07800 (EC 2.7.4.3), encoded by AK5. Closed in the default model.
- ADP + GDP <-> AMP + GTP in the mitochondria. MAR07801 (EC 2.7.4.10), encoded by AK3.
- 2 dADP -> dAMP + dATP in the cytosol. MAR07802 (EC 2.7.4.3), encoded by AK5. Closed in the default model.
- 2 UDP <-> UMP + UTP in the nucleus. MAR07866 (EC 2.7.4.14), encoded by CMPK1.
- CDP + UDP <-> CTP + UMP in the nucleus. MAR07864 (EC 2.7.4.14), encoded by CMPK1.
- ADP + CTP -> ATP + CDP in the nucleus. MAR07885 (EC 2.7.4.6), encoded by NME1-NME2 or NME1 or NME2. Closed in the default model.
- CDP + dGDP <-> CMP + dGTP in the nucleus. MAR08449 (EC 2.7.4.14), encoded by CMPK1.
- dGDP + UDP <-> dGTP + UMP in the nucleus. MAR07874 (EC 2.7.4.14), encoded by CMPK1.
- ADP + dGTP -> ATP + dGDP in the nucleus. MAR07888 (EC 2.7.4.6), encoded by NME1-NME2 or NME1 or NME2. Closed in the default model.
- dCDP + dGDP <-> dCMP + dGTP in the nucleus. MAR08451 (EC 2.7.4.14), encoded by CMPK1.
- 2 dCDP <-> dCMP + dCTP in the nucleus. MAR08453 (EC 2.7.4.14), encoded by CMPK1.
- dADP + dCDP <-> dATP + dCMP in the nucleus. MAR08455 (EC 2.7.4.14), encoded by CMPK1.
- dADP + UDP <-> dATP + UMP in the nucleus. MAR07870 (EC 2.7.4.14), encoded by CMPK1.
- ADP + dATP -> ATP + dADP in the nucleus. MAR07892 (EC 2.7.4.6), encoded by NME1-NME2 or NME1 or NME2. Closed in the default model.
- CDP + dADP <-> CMP + dATP in the nucleus. MAR08470 (EC 2.7.4.14), encoded by CMPK1.
- GDP + UDP <-> GTP + UMP in the nucleus. MAR07868 (EC 2.7.4.14), encoded by CMPK1.
- dCDP + UDP <-> dCTP + UMP in the nucleus. MAR07872 (EC 2.7.4.14), encoded by CMPK1.
- ADP + dCTP -> ATP + dCDP in the nucleus. MAR07891 (EC 2.7.4.6), encoded by NME1-NME2 or NME1 or NME2. Closed in the default model.
- dCDP + UDP <-> dCMP + UTP in the nucleus. MAR08457 (EC 2.7.4.14), encoded by CMPK1.
- ADP + dCDP <-> ATP + dCMP in the nucleus. MAR08459 (EC 2.7.4.14), encoded by CMPK1.
- CDP + dCDP <-> CTP + dCMP in the nucleus. MAR08460 (EC 2.7.4.14), encoded by CMPK1.
- 2 CDP <-> CMP + CTP in the nucleus. MAR08466 (EC 2.7.4.14), encoded by CMPK1.
- dCDP + GDP <-> dCMP + GTP in the nucleus. MAR08462 (EC 2.7.4.14), encoded by CMPK1.
- ADP + dCMP + H+ <-> ATP + deoxycytidine in the nucleus. MAR08478 (EC 2.7.1.74), encoded by DCK.
- dCMP + H+ + UDP <-> deoxycytidine + UTP in the nucleus. MAR08479 (EC 2.7.1.74), encoded by DCK.
- deoxycytidine + H2O -> deoxyuridine + NH3 in the nucleus. MAR08480 (EC 3.5.4.5), encoded by AICDA. Closed in the default model.
- ADP + UTP -> ATP + UDP in the nucleus. MAR07884 (EC 2.7.4.6), encoded by NME1-NME2 or NME1 or NME2. Closed in the default model.
- CDP + UDP <-> CMP + UTP in the nucleus. MAR08468 (EC 2.7.4.14), encoded by CMPK1.
- CDP + dCDP <-> CMP + dCTP in the nucleus. MAR08472 (EC 2.7.4.14), encoded by CMPK1.
- ADP + UDP <-> ATP + UMP in the nucleus. MAR07876 (EC 2.7.4.14), encoded by CMPK1.
- ADP + CDP <-> ATP + CMP in the nucleus. MAR08458 (EC 2.7.4.14), encoded by CMPK1.
- CDP + GDP <-> CMP + GTP in the nucleus. MAR08464 (EC 2.7.4.14), encoded by CMPK1.
- ADP + UDP <-> ATP + UMP in the mitochondria. MAR07875 (EC 2.7.4.14), encoded by CMPK2.
- H2O + UMP -> Pi + uridine in the mitochondria. MAR07717, encoded by NT5C2 or NT5C1A or NT5C3A or NT5C or NT5E or NT5C3B or NT5C1B or NT5M or NT5C1B-RDH14.
- ADP + dITP -> ATP + dIDP in the cytosol. MAR07878 (EC 2.7.4.6), encoded by NME1-NME2 or NME3 or NME4 or NME5 or NME7 or NME6 or NME1 or NME2. Closed in the default model.
- dITP + H2O -> dIMP + H+ + PPi in the cytosol. MAR07879 (EC 3.6.1.19), encoded by ITPA.
- dIMP + H2O -> deoxyinosine + Pi in the cytosol. MAR07880 (EC 3.1.3.-), encoded by NT5C.
- ADP + dITP -> ATP + dIDP in the nucleus. MAR07881 (EC 2.7.4.6), encoded by NME1-NME2 or NME1 or NME2. Closed in the default model.
- ADP + GTP -> ATP + GDP in the nucleus. MAR07882 (EC 2.7.4.6), encoded by NME1-NME2 or NME1 or NME2. Closed in the default model.
- ADP + UTP <-> ATP + UDP in the mitochondria. MAR07883 (EC 2.7.4.6), encoded by NME1-NME2 or NME3 or NME4 or NME5 or NME7 or AK9 or NME6 or NME1 or NME2.
- ADP + dTTP <-> ATP + dTDP in the mitochondria. MAR07886 (EC 2.7.4.6), encoded by NME1-NME2 or NME3 or NME4 or NME5 or NME7 or AK9 or NME6 or NME1 or NME2.
- ADP + dTTP -> ATP + dTDP in the nucleus. MAR07887 (EC 2.7.4.6), encoded by NME1-NME2 or NME1 or NME2. Closed in the default model.
- ADP + dUTP -> ATP + dUDP in the nucleus. MAR07889 (EC 2.7.4.6), encoded by NME1-NME2 or NME1 or NME2. Closed in the default model.
- ADP + dCTP <-> ATP + dCDP in the mitochondria. MAR07890 (EC 2.7.4.6), encoded by NME1-NME2 or NME3 or NME4 or NME5 or NME7 or AK9 or NME6 or NME1 or NME2.
- ADP + ITP -> ATP + IDP in the nucleus. MAR07893 (EC 2.7.4.6), encoded by NME1-NME2 or NME1 or NME2. Closed in the default model.
- cGMP + H2O -> GMP + H+ in the nucleus. MAR08083 (EC 3.1.4.35), encoded by PDE4A or PDE8A or PDE6C or PDE4C or PDE10A or PDE8B or PDE4D or PDE1A or PDE1B or PDE11A or PDE6A or PDE6B or IL18BP or PDE5A or PDE6H or PDE3B or PDE1C or PDE6D or PDE9A or PDE7B or PDE3A or PDE4B or PDE6G or PDE2A or PDE7A. Closed in the default model.
- cGMP + H2O -> GMP + H+ in the Golgi apparatus. MAR08085 (EC 3.1.4.17), encoded by PDE4A or PDE8A or PDE6C or PDE4C or PDE10A or PDE8B or PDE4D or PDE1A or PDE1B or PDE11A or PDE6A or PDE6B or IL18BP or PDE5A or PDE6H or PDE3B or PDE1C or PDE6D or PDE9A or PDE7B or PDE3A or PDE4B or PDE6G or PDE2A or PDE7A. Closed in the default model.
- cAMP + H2O -> AMP + H+ in the Golgi apparatus. MAR08087 (EC 3.1.4.17), encoded by PDE4A or PDE8A or PDE6C or PDE4C or PDE10A or PDE8B or PDE4D or PDE1A or PDE1B or PDE11A or PDE6A or PDE6B or IL18BP or PDE5A or PDE6H or PDE3B or PDE1C or PDE6D or PDE9A or PDE7B or PDE3A or PDE4B or PDE6G or PDE2A or PDE7A. Closed in the default model.
- ADP-glucose + H2O -> AMP + glucose-1-phosphate + 2 H+ in the cytosol. MAR08443 (EC 3.6.1.13), encoded by NUDT5 or ADPRM or NUDT9.
- ADP-mannose + H2O -> AMP + 2 H+ + mannose-1-phosphate in the cytosol. MAR08444 (EC 3.6.1.13), encoded by NUDT5 or ADPRM or NUDT9.
- ATP + cytidine -> ADP + CMP + H+ in the mitochondria. MAR08445, encoded by UCK1 or UCK2 or UCKL1. Closed in the default model.
- cytidine + H2O -> NH3 + uridine in the nucleus. MAR08446 (EC 3.5.4.5), encoded by AICDA. Closed in the default model.
- dCDP + GDP -> dCMP + GTP in the cytosol. MAR08461 (EC 2.7.4.3), encoded by AK5. Closed in the default model.
- deoxyadenosine + H2O -> deoxyinosine + NH3 in the extracellular. MAR08473 (EC 3.5.4.4), encoded by ADA.
- ATP + 2 H2O -> AMP + 2 H+ + 2 Pi in the extracellular. MAR08474 (EC 3.6.1.5, 3.6.1.6, 3.6.1.42), encoded by ENTPD2 or ENTPD1 or ENTPD3 or CANT1 or ENTPD5 or ENTPD8 or ENTPD4 or ENTPD6.
- ADP + dCMP + H+ <-> ATP + deoxycytidine in the mitochondria. MAR08477, encoded by DCK.
- H+ + NADPH + oxidized thioredoxin -> NADP+ + thioredoxin in the mitochondria. MAR08482 (EC 1.8.1.9), encoded by TXNRD2 or TXNRD3 or TXNRD1. Closed in the default model.
- dUTP + H2O -> dUMP + H+ + PPi in the nucleus. MAR08483 (EC 3.6.1.23), encoded by DUT.
- H2O + UDP -> H+ + Pi + UMP in the Golgi apparatus. MAR08485 (EC 3.6.1.6), encoded by CANT1 or ENTPD4 or ENTPD6.
- adenosine + Pi <-> adenine + ribose-1-phosphate in the cytosol. MAR08486 (EC 2.4.2.1), encoded by PNP.
- H2O + UMP -> Pi + uridine in the extracellular. MAR08487 (EC 3.1.3.5), encoded by NT5C3A or NT5E.
- H2O + XTP -> H+ + PPi + xanthosine-5-phosphate in the cytosol. MAR08488 (EC 3.6.1.19), encoded by ITPA.
- H2O + ITP -> H+ + IMP + PPi in the cytosol. MAR08489 (EC 3.6.1.19), encoded by ITPA.
- ATP + dUMP -> ADP + dUDP in the mitochondria. MAR04640 (EC 2.7.4.4, 2.7.4.9), encoded by DTYMK. PMID 13363863, 13363863.
- ATP + deoxyuridine -> ADP + dUMP + H+ in the mitochondria. MAR06625 (EC 2.7.1.21), encoded by TK2.
- dUMP + H2O -> deoxyuridine + Pi in the mitochondria. MAR06626 (EC 3.1.3.-), encoded by NT5C or NT5M.

Genes: DUT, ITPA, CMPK1, DTYMK, ENTPD1, ENTPD3, ENTPD8, CMPK2, TK1, ADK, DCK, ENTPD2, DNM2, DNM1L, EEF1A2, DNM1, EFL1, EEF1A1, GFM2, EEF2, GFM1, CANT1, TUFM, ENTPD5, ENTPD4, ENTPD6, DNM3, UCK1, UCK2, UCKL1, PAPSS1, PAPSS2, TK2, DCTD, DCTPP1, DGUOK, ADA, UPP2, UPP1, GART, NT5C, NT5M, POLE4, POLE3, POLD1, POLD3, POLD2, POLD4, POLA2, POLA1, POLE2, POLE, REV3L, POLQ, POLB, POLI, RFC5, TENT4A, POLK, POLM, POLN, MYBBP1A, POLG, POLL, POLH, POLG2, POLR3G, POLR3GL, PAPOLA, PAPOLG, TENT2, PAPOLB, TUT7, TUT4, TUT1, POLR2J, POLR3B, POLR2B, POLR3E, POLR1H, POLR1A, POLR2E, POLRMT, POLR2F, POLR3H, POLR2C, POLR2I, MTPAP, POLR1B, POLR3F, POLR1E, POLR2D, POLR2K, POLR3A, POLR3K, POLR2H, POLR2G, POLR3D, POLR1C, POLR2L, POLR2A, POLR3C, POLR1D, RAD1, RAD9A, ATRIP, TREX2, TREX1, NT5C2, NT5C1A, NT5C3A, NT5E, NT5C3B, NT5C1B, NT5C1B-RDH14, AK5, AK3, NME1-NME2, NME3, NME4, NME5, NME7, NME6, NME1, NME2, AK9, PDE4A, PDE8A, PDE6C, PDE4C, PDE10A, PDE8B, PDE4D, PDE1A, PDE1B, PDE11A, PDE6A, PDE6B, IL18BP, PDE5A, PDE6H, PDE3B, PDE1C, PDE6D, PDE9A, PDE7B, PDE3A, PDE4B, PDE6G, PDE2A, PDE7A, NUDT5, ADPRM, NUDT9, AICDA, TXNRD2, TXNRD3, TXNRD1, PNP